879307.3 (emmamglass/bacterialvaginosis_interactions): genome-scale metabolic model of Gardnerella vaginalis 315-A
File 879307.3.sbml in the GitHub repository emmamglass/bacterialvaginosis_interactions.

The model has 784 reactions, 856 metabolites and 423 genes. Metabolites by compartment: cytosol 785, extracellular 71.
The model file names no subsystems; reactions are grouped by the subsystem or pathway that their identifiers have in BiGG, VMH, KEGG or MetaCyc, so a group may be only a fragment of its pathway.

Subsystems (reactions, genes):
- Reactions with no subsystem: 89, 49
- Exchange and demand reactions: 72, 0
- Transport: 65, 0
- Purine metabolism: 60, 53
- Pyrimidine metabolism: 34, 33
- Fatty acid biosynthesis: 33, 6
- Metabolism of xenobiotics by cytochrome P450: 20, 2
- Glycolysis / Gluconeogenesis: 18, 29
- Pentose phosphate pathway: 16, 23
- Cysteine and methionine metabolism: 15, 17
- Arginine and proline metabolism: 15, 12
- Phenylalanine, tyrosine and tryptophan biosynthesis: 14, 13
- One carbon pool by folate: 14, 9
- Amino sugar and nucleotide sugar metabolism: 13, 13
- Starch and sucrose metabolism: 13, 19
- Glycine, serine and threonine metabolism: 12, 12
- Nicotinate and nicotinamide metabolism: 12, 13
- Pantothenate and CoA biosynthesis: 11, 6
- Biosynthesis of unsaturated fatty acids: 11, 2
- Porphyrin and chlorophyll metabolism: 10, 11
- Alanine, aspartate and glutamate metabolism: 9, 13
- Terpenoid backbone biosynthesis: 9, 6
- Thiamine metabolism: 8, 7
- Fructose and mannose metabolism: 8, 8
- Pentose and glucuronate interconversions: 8, 8
- Peptidoglycan biosynthesis: 8, 6
- Folate biosynthesis: 8, 5
- Ubiquinone and other terpenoid-quinone biosynthesis: 7, 4
- Glycerophospholipid metabolism: 7, 6
- Sphingolipid metabolism: 6, 7
- Streptomycin biosynthesis: 6, 10
- Drug metabolism - other enzymes: 6, 5
- Glycerolipid metabolism: 6, 7
- Galactose metabolism: 6, 17
- Phenylalanine metabolism: 6, 10
- Tyrosine metabolism: 5, 5
- Propanoate metabolism: 5, 6
- Selenocompound metabolism: 4, 11
- Valine, leucine and isoleucine degradation: 4, 3
- Aminobenzoate degradation: 4, 4
- Drug metabolism - cytochrome P450: 4, 2
- Pyruvate metabolism: 4, 4
- Riboflavin metabolism: 4, 3
- D-Glutamine and D-glutamate metabolism: 3, 5
- Nitrogen metabolism: 3, 5
- Taurine and hypotaurine metabolism: 3, 2
- Vitamin B6 metabolism: 3, 2
- Lysine biosynthesis: 3, 6
- Valine, leucine and isoleucine biosynthesis: 3, 3
- Glyoxylate and dicarboxylate metabolism: 3, 4
- Chloroalkane and chloroalkene degradation: 3, 3
- Carbon fixation in photosynthetic organisms: 3, 4
- D-Alanine metabolism: 2, 5
- molybdenum cofactor biosynthesis: 2, 4
- Aminoacyl-tRNA biosynthesis: 2, 4
- Cyanoamino acid metabolism: 2, 2
- Inositol phosphate metabolism: 2, 1
- Citrate cycle (TCA cycle): 2, 3
- Naphthalene degradation: 2, 2
- Fatty Acid Degradation: 2, 3
- Butanoate metabolism: 2, 2
- Fatty acid elongation: 2, 2
- Tryptophan metabolism: 2, 3
- Methane metabolism: 2, 2
- Biotin metabolism: 2, 2
- Glutathione metabolism: 2, 1
- archaetidylserine and archaetidylethanolamine biosynthesis: 2, 0
- Carotenoid biosynthesis: 2, 0
- pyoverdine I biosynthesis: 2, 0
- hypotaurine degradation: 2, 0
- Steroid hormone biosynthesis: 1, 1
- Phenylpropanoid biosynthesis: 1, 2
- Chlorocyclohexane and chlorobenzene degradation: 1, 1
- Sulfur metabolism: 1, 1
- superpathway of seleno-compound metabolism: 1, 2
- Glycosphingolipid biosynthesis - ganglio series: 1, 4
- lactose degradation II: 1, 4
- ribose phosphorylation: 1, 1
- Styrene degradation: 1, 2
- Retinol metabolism: 1, 1
- S-methyl-5'-thioadenosine degradation III: 1, 1
- base-degraded thiamine salvage: 1, 1
- Synthesis and degradation of ketone bodies: 1, 1
- glycerol degradation V: 1, 1
- Butirosin and neomycin biosynthesis: 1, 1
- cyanate degradation: 1, 1
- Limonene and pinene degradation: 1, 1
- Caprolactam degradation: 1, 1
- Biosynthesis of ansamycins: 1, 2
- enterobacterial common antigen biosynthesis: 1, 1
- Histidine metabolism: 1, 1
- Ascorbate and aldarate metabolism: 1, 1
- phenazine-1-carboxylate biosynthesis: 1, 1
- cellulose degradation I (cellulosome): 1, 0
- beta-Alanine metabolism: 1, 0
- superpathway of ergosterol biosynthesis I: 1, 0
- indole-3-acetate degradation: 1, 0
- poly(ribitol phosphate) wall teichoic acid biosynthesis I (B. subtilis): 1, 0
- assimilatory sulfate reduction II: 1, 0
- L-methionine biosynthesis IV (archaea): 1, 0
- iron reduction and absorption: 1, 0
- hydrogen production I: 1, 0

Biomass reaction Biomass Reaction: 0.4 Protein biosynthesis + 0.15 RNA transcription + 0.05 DNA replication + 0.05 Lipid + 0.2 Cell Wall polymer + 0.2 Cofactor Pool + 20 H2O + 20 ATP => Biomass + 20 ADP + 20 Phosphate